Nucleotide interconversion in Paenibacillus graminis
Subsystem of Paenibacillus_graminis_C4D1M (opencobra/cobratoolbox), a genome-scale metabolic model of Paenibacillus graminis. It holds 64 reactions and 52 genes.

reaction | equation | compartment | EC | gene rule | PMID
ADAD: deoxycytidine kinase | ATP + Deoxycytidine <=> proton + ADP + dCMP | cytosol | - | - | -
CYTK2: cytidylate kinase (dCMP) | ATP + dCMP <=> ADP + dCDP | cytosol | 2.7.4.13, 2.7.4.14, 2.7.4.25 | g.1267.peg.3314 | -
NDPK7: nucleoside-diphosphate kinase (ATP:dCDP) | ATP + dCDP <=> ADP + dCTP | cytosol | 2.7.4.6 | g.1267.peg.4633 | -
DCTPD: dCTP deaminase | Water + proton + dCTP => Ammonium + dUTP | cytosol | 3.5.4.13 | g.1267.peg.1654 | -
NDPK6: Nucleoside-diphosphate kinase (ATP:dUDP) | ATP + dUDP <=> ADP + dUTP | cytosol | 2.7.4.6 | g.1267.peg.4633 | -
ADK1: adenylate kinase | ATP + AMP <=> 2 ADP | cytosol | 2.7.4.3 | g.1267.peg.2873 | -
ADNCYC: adenylate cyclase | ATP => Diphosphate + 3',5'-cyclic AMP(1-) | cytosol | 4.6.1.1 | (g.1267.peg.3013 or g.1267.peg.2678 or g.1267.peg.5932) or (g.1267.peg.5932 or g.1267.peg.2678 or g.1267.peg.3013) | -
PDE1: 3',5'-cyclic-nucleotide phosphodiesterase | Water + 3',5'-cyclic AMP(1-) => proton + AMP | cytosol | 3.1.4.17, 3.1.4.53 | g.1267.peg.5633 | -
ADPRDP: ADPribose diphosphatase | Water + ADPribose => 2 proton + AMP + alpha-D-Ribose 5-phosphate | cytosol | 3.6.1.13 | g.1267.peg.6710 or g.1267.peg.1502 | -
AMPDA: Adenosine monophosphate deaminase | Water + proton + AMP => Ammonium + IMP | cytosol | 3.5.4.17, 3.5.4.6 | g.1267.peg.3259 or g.1267.peg.2457 | -
ADSS: adenylosuccinate synthase | GTP + L-aspartate(1-) + IMP => 2 proton + hydrogenphosphate + GDP + N6-(1,2-Dicarboxyethyl)-AMP | cytosol | 6.3.4.4 | g.1267.peg.4349 | -
IMPD: IMP dehydrogenase | Water + Nicotinamide adenine dinucleotide + IMP => proton + Nicotinamide adenine dinucleotide - reduced + Xanthosine 5'-phosphate | cytosol | 1.1.1.205 | g.1267.peg.6479 or g.1267.peg.5605 or g.1267.peg.5859 or g.1267.peg.1094 or g.1267.peg.3415 | -
GMPS2: GMP synthase | Water + ATP + L-glutamine + Xanthosine 5'-phosphate => 2 proton + L-glutamate(1-) + AMP + Diphosphate + GMP | cytosol | 6.3.5.2 | g.1267.peg.1631 | -
GK1: guanylate kinase (GMP:ATP) | ATP + GMP <=> ADP + GDP | cytosol | 2.7.4.8 | (g.1267.peg.2884 or g.1267.peg.1871) or (g.1267.peg.2884 or g.1267.peg.1871) | -
GK2: guanylate kinase (GMPdATP) | GMP + dATP <=> GDP + dADP | cytosol | 2.7.4.8 | g.1267.peg.2884 or g.1267.peg.1871 | -
NDPK8: Nucleoside-diphosphate kinase (ATP:dADP) | ATP + dADP <=> ADP + dATP | cytosol | 2.7.4.6 | g.1267.peg.4633 | -
r0345: ATP:AMP phosphotransferase Purine metabolism EC:2.7.4.11 | ATP + dAMP(2-) <=> ADP + dADP | cytosol | - | g.1267.peg.2873 | -
NTD9: 5'-nucleotidase (GMP) | Water + GMP => hydrogenphosphate + Guanosine | cytosol | 3.1.3.5 | g.1267.peg.81 | -
GNNUC: Guanosine ribohydrolase | Water + Guanosine => D-ribose + Guanine | cytosol | 3.2.2.1, 3.2.2.8 | g.1267.peg.2639 or g.1267.peg.6724 or g.1267.peg.2612 | -
r1384: Guanosine aminohydrolase EC:3.5.4.15 | Water + proton + Guanosine <=> Ammonium + xanthosine | cytosol | 3.5.4.15 | g.1267.peg.5962 | -
PUNP7: purine-nucleoside phosphorylase (Xanthosine) | hydrogenphosphate + xanthosine <=> Xanthine + alpha-D-Ribose 1-phosphate | cytosol | 2.4.2.-, 2.4.2.1 | (g.1267.peg.6172 or g.1267.peg.2953) or g.1267.peg.3822 | -
PUNP1: purine-nucleoside phosphorylase (Adenosine) | hydrogenphosphate + Adenosine <=> Adenine + alpha-D-Ribose 1-phosphate | cytosol | 2.4.2.1 | g.1267.peg.6172 or g.1267.peg.2953 | -
XTSNH: Xanthosine hydrolase | Water + xanthosine => D-ribose + Xanthine | cytosol | 3.2.2.1 | g.1267.peg.6724 or g.1267.peg.2612 or g.1267.peg.2639 | -
NTD10: 5'-nucleotidase (XMP) | Water + Xanthosine 5'-phosphate => hydrogenphosphate + xanthosine | cytosol | 3.1.3.5 | g.1267.peg.81 | -
AMPN: AMP nucleosidase | Water + AMP => Adenine + alpha-D-Ribose 5-phosphate | cytosol | 3.2.2.4 | g.1267.peg.77 | -
AP4AH: Ap4A hydrolase | Water + P(1),P(4)-bis(5'-adenosyl) tetraphosphate(4-) => 2 proton + 2 ADP | cytosol | 3.6.1.41 | g.1267.peg.1472 | -
BPNT: 3',5'-bisphosphate nucleotidase | Water + adenosine 3',5'-bismonophosphate(4-) => hydrogenphosphate + AMP | cytosol | 3.1.3.7, 3.1.3.97 | unknown gene | -
CYTK1: cytidylate kinase (CMP) | ATP + CMP <=> ADP + CDP | cytosol | 2.7.4.14, 2.7.4.25 | g.1267.peg.3314 | -
NDPK3: nucleoside-diphosphate kinase (ATP:CDP) | ATP + CDP <=> ADP + CTP | cytosol | 2.7.4.6 | g.1267.peg.4633 | -
DCTPD2: dCTP deaminase | Water + proton + CTP => Ammonium + UTP | cytosol | 3.5.4.13 | g.1267.peg.1654 | -
CTPS1: CTP synthase (NH3) | Ammonium + ATP + UTP => 2 proton + ADP + hydrogenphosphate + CTP | cytosol | 6.3.4.2 | g.1267.peg.4994 or g.1267.peg.2485 | -
NDPK2: nucleoside-diphosphate kinase (ATP:UDP) | ATP + UDP <=> ADP + UTP | cytosol | 2.7.4.6 | g.1267.peg.4633 | -
RNDR3: ribonucleoside-diphosphate reductase (CDP) | Reduced thioredoxin + CDP => Water + Oxidized thioredoxin + dCDP | cytosol | 1.17.4.1 | g.1267.peg.4762 or g.1267.peg.4489 | -
DURIPP: deoxyuridine phosphorylase | hydrogenphosphate + Deoxyuridine <=> uracil + 2-Deoxy-D-ribose 1-phosphate | cytosol | 2.4.2.1, 2.4.2.2, 2.4.2.3 | g.1267.peg.2953 or g.1267.peg.6172 | -
INSH: Inosine hydrolase | Water + Inosine => D-ribose + Hypoxanthine | cytosol | 3.2.2.1, 3.2.2.2, 3.2.2.8 | g.1267.peg.2639 or g.1267.peg.6724 or g.1267.peg.2612 | -
HXAND: hypoxanthine dehydrogenase | Water + Nicotinamide adenine dinucleotide + Hypoxanthine => proton + Nicotinamide adenine dinucleotide - reduced + Xanthine | cytosol | 1.17.1.4 | (g.1267.peg.3778 or g.1267.peg.518) or (g.1267.peg.1166 or g.1267.peg.4833) or (g.1267.peg.2514 or g.1267.peg.498 or g.1267.peg.3968) | -
NDPK1: nucleoside-diphosphate kinase (ATP:GDP) | ATP + GDP <=> ADP + GTP | cytosol | 2.7.4.6 | g.1267.peg.4633 | -
NTD7: 5'-nucleotidase (AMP) | Water + AMP => hydrogenphosphate + Adenosine | cytosol | 3.1.3.5 | g.1267.peg.81 | -
ADNK1: adenosine kinase | ATP + Adenosine => proton + ADP + AMP | cytosol | 2.7.1.20, 2.7.1.74 | g.1267.peg.4350 | -
PDE4: 3',5'-cyclic-nucleotide phosphodiesterase | Water + 3',5'-cyclic GMP(1-) => proton + GMP | cytosol | 3.1.4.17, 3.1.4.35 | g.1267.peg.5633 | -
PPGPPDP: guanosine-3,5-bis(diphosphate) 3-diphosphatase | Water + Guanosine 3,5-bis(diphosphate) => Diphosphate + GDP | cytosol | 3.1.7.2 | g.1267.peg.2656 | -
RNDR1: ribonucleoside-diphosphate reductase (ADP) | ADP + Reduced thioredoxin => Water + Oxidized thioredoxin + dADP | cytosol | 1.17.4.1 | g.1267.peg.4762 or g.1267.peg.4489 | -
RNDR2: ribonucleoside-diphosphate reductase (GDP) | GDP + Reduced thioredoxin => Water + Oxidized thioredoxin + dGDP | cytosol | 1.17.4.1 | g.1267.peg.4762 or g.1267.peg.4489 | -
DGK1: deoxyguanylate kinase (dGMP:ATP) | ATP + dGMP <=> ADP + dGDP | cytosol | 2.7.4.12, 2.7.4.13, 2.7.4.8 | (g.1267.peg.2884 or g.1267.peg.1871) or (g.1267.peg.1871 or g.1267.peg.2884) | -
NDPK5: Nucleoside-diphosphate kinase (ATP:dGDP) | ATP + dGDP <=> ADP + dGTP | cytosol | 2.7.4.6 | g.1267.peg.4633 | -
NTPTP1: Nucleoside triphosphate tripolyhydrolase | Water + dGTP => triphosphate(5-) + Deoxyguanosine | cytosol | 3.1.5.1 | g.1267.peg.5502 | -
r0456: ATP:deoxyguanosine 5-phosphotransferase Purine metabolism EC:2.7.1.113 | ATP + Deoxyguanosine => proton + ADP + dGMP | cytosol | - | (g.1267.peg.754 and g.1267.peg.754) or g.1267.peg.754 | -
NTD8: 5'-nucleotidase (dGMP) | Water + dGMP => hydrogenphosphate + Deoxyguanosine | cytosol | 3.1.3.5, 3.1.3.89 | g.1267.peg.81 | -
ADK2: adenylate kinase (Inorganic triphosphate) | AMP + triphosphate(5-) <=> ADP + Diphosphate | cytosol | 2.7.4.3 | g.1267.peg.2873 | -
RNDR4: ribonucleoside-diphosphate reductase (UDP) | Reduced thioredoxin + UDP => Water + Oxidized thioredoxin + dUDP | cytosol | 1.17.4.1 | g.1267.peg.4762 or g.1267.peg.4489 | -
URIDK3: ATP:dUMP phosphotransferase | ATP + dUMP <=> ADP + dUDP | cytosol | - | g.1267.peg.1871 or g.1267.peg.2884 | -
SADT: sulfate adenylyltransferase | proton + ATP + sulfate => Diphosphate + 5'-adenylyl sulfate(2-) | cytosol | 2.7.7.4 | g.1267.peg.1807 or g.1267.peg.1869 | -
ADSK: adenylyl-sulfate kinase | ATP + 5'-adenylyl sulfate(2-) => proton + ADP + (2R,3S,4R,5R)-5-(6-amino-9H-purin-9-yl)-4-hydroxy-2-({[(sulfonatooxy)phosphinato]oxy}methyl)oxolan-3-yl phosphate | cytosol | 2.7.1.25 | g.1267.peg.965 | -
TMDK1: thymidine kinase (ATP:thymidine) | ATP + Thymidine => proton + ADP + dTMP | cytosol | 2.7.1.145, 2.7.1.21 | - | -
DTMPK: dTMP kinase | ATP + dTMP => ADP + dTDP | cytosol | 2.7.4.12, 2.7.4.13, 2.7.4.9 | g.1267.peg.1775 | -
NDPK4: nucleoside-diphosphate kinase (ATP:dTDP) | ATP + dTDP <=> ADP + dTTP | cytosol | 2.7.4.6 | g.1267.peg.4633 | -
NTPP7: Nucleoside triphosphate pyrophosphorylase (dttp) | Water + dTTP => proton + Diphosphate + dTMP | cytosol | 3.6.1.19, 3.6.1.9 | - | -
TMDS: thymidylate synthase | dUMP + 5,10-Methylenetetrahydrofolate => 7,8-Dihydrofolate + dTMP | cytosol | 2.1.1.45 | g.1267.peg.5906 | -
UMPK: UMP kinase | ATP + UMP <=> ADP + UDP | cytosol | 2.7.4.14, 2.7.4.22, 2.7.4.4 | g.1267.peg.2873 or (g.1267.peg.1871 or g.1267.peg.2884) | -
CYTDK3: ITPcytidine 5-phosphotransferase | Cytidine + ITP(3-) => proton + CMP + IDP(3-) | cytosol | - | g.1267.peg.3314 | -
NDPK9: nucleoside-diphosphate kinase (ATP:IDP) | ATP + IDP(3-) <=> ADP + ITP(3-) | cytosol | 2.7.4.6 | g.1267.peg.4633 | -
DADA: Deoxyadenosine deaminase | Water + proton + 2-deoxyadenosine => Ammonium + Deoxyinosine | cytosol | 3.5.4.4 | g.1267.peg.3877 | -
DADNK: deoxyadenosine kinase | ATP + 2-deoxyadenosine => proton + ADP + dAMP(2-) | cytosol | 2.7.1.145, 2.7.1.74, 2.7.1.76 | g.1267.peg.754 and g.1267.peg.754 | -
NTD6: 5'-nucleotidase (dAMP) | Water + dAMP(2-) => hydrogenphosphate + 2-deoxyadenosine | cytosol | 3.1.3.5, 3.1.3.89 | g.1267.peg.81 | -

Genes: g.1267.peg.2873, g.1267.peg.3013, g.1267.peg.2678, g.1267.peg.5932, g.1267.peg.4350, g.1267.peg.6710, g.1267.peg.1502, g.1267.peg.965, g.1267.peg.4349, g.1267.peg.3259, g.1267.peg.2457, g.1267.peg.77, g.1267.peg.1472, g.1267.peg.4994, g.1267.peg.2485, g.1267.peg.3314, g.1267.peg.3877, g.1267.peg.754, g.1267.peg.1654, g.1267.peg.2884, g.1267.peg.1871, g.1267.peg.1775, g.1267.peg.2953, g.1267.peg.6172, g.1267.peg.1631, g.1267.peg.2639, g.1267.peg.6724, g.1267.peg.2612, g.1267.peg.3778, g.1267.peg.518, g.1267.peg.1166, g.1267.peg.4833, g.1267.peg.2514, g.1267.peg.498, g.1267.peg.3968, g.1267.peg.6479, g.1267.peg.5605, g.1267.peg.5859, g.1267.peg.1094, g.1267.peg.3415, g.1267.peg.4633, g.1267.peg.81, g.1267.peg.5502, g.1267.peg.5633, g.1267.peg.2656, g.1267.peg.3822, g.1267.peg.4762, g.1267.peg.4489, g.1267.peg.1807, g.1267.peg.1869, g.1267.peg.5906, g.1267.peg.5962